Glyoxylate and dicarboxylate metabolism in Lactobacillus crispatus 125 2 CHN
Subsystem of AGORA2 Lactobacillus crispatus 125 2 CHN, a genome-scale metabolic model of Lactobacillus crispatus 125 2 CHN, version 2.01. It holds 3 reactions and 2 genes.
Reactions are grouped by the subsystem they have in other AGORA2 strains.

reaction | equation | compartment | EC | gene rule | PMID
GLYCLTDx: Glycolate dehydrogenase (NAD) | glyoxylate + H+ + NADH → glycolate + NAD+ | cytoplasm | 1.1.1.26 | 575595.3.peg.175 | -
GLYCLTDy: Glycolate Dehydrogenase (NADP) | glyoxylate + H+ + NADPH → glycolate + NADP+ | cytoplasm | 1.1.1.79 | 575595.3.peg.175 | -
PGLYCP: Phosphoglycolate Phosphatase | 2-phosphonatoglycolate(3-) + H2O → glycolate + phosphate | cytoplasm | 3.1.3.18 | 575595.3.peg.1702 | -

Genes: 575595.3.peg.175, 575595.3.peg.1702